Aminoacyl-tRNA biosynthesis in Saccharomyces cerevisiae S288C
Subsystem of ecYeastGEM_HiT (SysBioChalmers/workshops), a genome-scale metabolic model of Saccharomyces cerevisiae S288C. It holds 42 reactions and 38 genes.

1. alanyl-tRNA synthetase (No1)
   ATP + L-alanine + tRNA(Ala) + 2.3148e-06 prot_P40825 → Ala-tRNA(Ala) + AMP + diphosphate  (cytoplasm)
   Genes: ALA1 [YOR335C]

2. amidase (arm)
   4-guanidinobutanamide + H2O → pmet_r_0199  (cytoplasm)
   Genes: AMD2 [YDR242W] or HER2 [YMR293C]

3. amidase (No1)
   pmet_r_0199 + 3.8495e-08 prot_P22580 → 4-guanidinobutanoic acid + ammonium  (cytoplasm)
   Genes: AMD2 [YDR242W]

4. amidase (No2)
   pmet_r_0199 + 2.354e-05 prot_Q03557 → 4-guanidinobutanoic acid + ammonium  (cytoplasm)
   Genes: HER2 [YMR293C]

5. arginyl-tRNA synthetase (No1)
   ATP + L-arginine + tRNA(Arg) + 1.5518e-05 prot_Q05506 → AMP + Arg-tRNA(Arg) + diphosphate  (cytoplasm)
   Genes: YDR341C

6. arginyl-tRNA synthetase (No1)
   ATP [mitochondrion] + L-arginine [mitochondrion] + tRNA(Arg) [mitochondrion] + 1.5518e-05 prot_P38714 [cytoplasm] → AMP [mitochondrion] + Arg-tRNA(Arg) [mitochondrion] + diphosphate [mitochondrion]
   Genes: MSR1 [YHR091C]

7. Asparaginyl-tRNA synthetase (No1)
   ATP + L-asparagine + tRNA(Asn) + 2.7503e-05 prot_P38707 → AMP + Asn-tRNA(Asn) + diphosphate  (cytoplasm)
   Genes: DED81 [YHR019C]

8. asparaginyl-tRNA synthetase, miotchondrial (No1)
   ATP [mitochondrion] + L-asparagine [mitochondrion] + tRNA(Asn) [mitochondrion] + 2.7503e-05 prot_P25345 [cytoplasm] → AMP [mitochondrion] + Asn-tRNA(Asn) [mitochondrion] + diphosphate [mitochondrion]
   Genes: SLM5 [YCR024C]

9. Aspartyl-tRNA synthetase (No1)
   ATP + L-aspartate + tRNA(Asp) + 4.1459e-05 prot_P04802 → AMP + Asp-tRNA(Asp) + diphosphate  (cytoplasm)
   Genes: DPS1 [YLL018C]

10. Aspartyl-tRNA synthetase (No1)
   ATP [mitochondrion] + L-aspartate [mitochondrion] + tRNA(Asp) [mitochondrion] + 4.1459e-05 prot_P15179 [cytoplasm] → AMP [mitochondrion] + Asp-tRNA(Asp) [mitochondrion] + diphosphate [mitochondrion]
   Genes: MSD1 [YPL104W]

11. cysteinyl-tRNA synthetase (No1)
   ATP + L-cysteine + tRNA(Cys) + 2.6969e-05 prot_P53852 → AMP + Cys-tRNA(Cys) + diphosphate  (cytoplasm)
   Genes: CRS1 [YNL247W]

12. glutaminyl-tRNA synthetase (No1)
   ATP + L-glutamine + tRNA(Gln) + 8.6806e-05 prot_P13188 → AMP + diphosphate + Gln-tRNA(Gln)  (cytoplasm)
   Genes: GLN4 [YOR168W]

13. glutamyl-tRNA synthetase (No1)
   ATP + L-glutamate + tRNA(Glu) + 0.00019984 prot_P46655 → AMP + diphosphate + Glu-tRNA(Glu)  (cytoplasm)
   Genes: GUS1 [YGL245W]

14. glutamyl-tRNA synthetase (No1)
   ATP [mitochondrion] + L-glutamate [mitochondrion] + tRNA(Glu) [mitochondrion] + 0.00019984 prot_P48525 [cytoplasm] → AMP [mitochondrion] + diphosphate [mitochondrion] + Glu-tRNA(Glu) [mitochondrion]
   Genes: MSE1 [YOL033W]

15. glycyl-tRNA synthetase (arm)
   ATP + L-glycine + tRNA(Gly) → pmet_r_0512  (cytoplasm)
   Genes: GRS1 [YBR121C] or GRS2 [YPR081C]

16. glycyl-tRNA synthetase (No1)
   pmet_r_0512 + 0.00038052 prot_P38088 → AMP + diphosphate + Gly-tRNA(Gly)  (cytoplasm)
   Genes: GRS1 [YBR121C]

17. glycyl-tRNA synthetase (No2)
   pmet_r_0512 + 1.74703e-05 prot_Q06817 → AMP + diphosphate + Gly-tRNA(Gly)  (cytoplasm)
   Genes: GRS2 [YPR081C]

18. histidyl-tRNA synthetase (No1)
   ATP + L-histidine + tRNA(His) + 6.9444e-06 prot_P07263 → AMP + diphosphate + His-tRNA(His)  (cytoplasm)
   Genes: HTS1 [YPR033C]

19. histidyl-tRNA synthetase (No1)
   ATP [mitochondrion] + L-histidine [mitochondrion] + tRNA(His) [mitochondrion] + 6.9444e-06 prot_P07263 [cytoplasm] → AMP [mitochondrion] + diphosphate [mitochondrion] + His-tRNA(His) [mitochondrion]
   Genes: HTS1 [YPR033C]

20. isoleucyl-tRNA synthetase (No1)
   ATP + L-isoleucine + tRNA(Ile) + 3.4549e-06 prot_P09436 → AMP + diphosphate + Ile-tRNA(Ile)  (cytoplasm)
   Genes: ILS1 [YBL076C]

21. isoleucyl-tRNA synthetase (No1)
   ATP [mitochondrion] + L-isoleucine [mitochondrion] + tRNA(Ile) [mitochondrion] + 3.4549e-06 prot_P48526 [cytoplasm] → AMP [mitochondrion] + diphosphate [mitochondrion] + Ile-tRNA(Ile) [mitochondrion]
   Genes: ISM1 [YPL040C]

22. leucyl-tRNA synthetase (No1)
   ATP + L-leucine + tRNA(Leu) + 7.4074e-06 prot_P26637 → AMP + diphosphate + Leu-tRNA(Leu)  (cytoplasm)
   Genes: CDC60 [YPL160W]

23. leucyl-tRNA synthetase (No1)
   ATP [mitochondrion] + L-leucine [mitochondrion] + tRNA(Leu) [mitochondrion] + 7.4074e-06 prot_P11325 [cytoplasm] → AMP [mitochondrion] + diphosphate [mitochondrion] + Leu-tRNA(Leu) [mitochondrion]
   Genes: NAM2 [YLR382C]

24. lysyl-tRNA synthetase (No1)
   ATP + L-lysine + tRNA(Lys) + 6.0783e-06 prot_P15180 → AMP + diphosphate + Lys-tRNA(Lys)  (cytoplasm)
   Genes: KRS1 [YDR037W]

25. lysyl-tRNA synthetase (No1)
   ATP [mitochondrion] + L-lysine [mitochondrion] + tRNA(Lys) [mitochondrion] + 6.0783e-06 prot_P32048 [cytoplasm] → AMP [mitochondrion] + diphosphate [mitochondrion] + Lys-tRNA(Lys) [mitochondrion]
   Genes: MSK1 [YNL073W]

26. methionyl-tRNA synthetase (No1)
   ATP + L-methionine + tRNA(Met) + 0.00067751 prot_P00958 → AMP + diphosphate + Met-tRNA(Met)  (cytoplasm)
   Genes: MES1 [YGR264C]

27. methionyl-tRNA synthetase (No1)
   ATP [mitochondrion] + L-methionine [mitochondrion] + tRNA(Met) [mitochondrion] + 0.00067751 prot_P22438 [cytoplasm] → AMP [mitochondrion] + diphosphate [mitochondrion] + Met-tRNA(Met) [mitochondrion]
   Genes: MSM1 [YGR171C]

28. methionyl-tRNA formyltransferase (No1)
   10-formyl-THF [mitochondrion] + Met-tRNA(Met) [mitochondrion] + 0.0021368 prot_P32785 [cytoplasm] → fMet-tRNA(fMet) [mitochondrion] + H+ [mitochondrion] + THF [mitochondrion]
   Genes: FMT1 [YBL013W]

29. phenylalanyl-tRNA synthetase (No1)
   ATP + L-phenylalanine + tRNA(Phe) + 4.6066e-07 prot_P15624 + 4.6066e-07 prot_P15625 → AMP + diphosphate + Phe-tRNA(Phe)  (cytoplasm)
   Genes: FRS2 [YFL022C] and FRS1 [YLR060W]

30. phenylalanyl-tRNA synthetase (No1)
   ATP [mitochondrion] + L-phenylalanine [mitochondrion] + tRNA(Phe) [mitochondrion] + 4.6066e-07 prot_P08425 [cytoplasm] → AMP [mitochondrion] + diphosphate [mitochondrion] + Phe-tRNA(Phe) [mitochondrion]
   Genes: MSF1 [YPR047W]

31. prolyl-tRNA synthetase (No1)
   ATP + L-proline + tRNA(Pro) + 4.9603e-05 prot_P38708 → AMP + diphosphate + H+ + Pro-tRNA(Pro)  (cytoplasm)
   Genes: YHR020W

32. seryl-tRNA synthetase (arm)
   ATP + L-serine + tRNA(Ser) → pmet_r_0995  (cytoplasm)
   Genes: SES1 [YDR023W] or DIA4 [YHR011W]

33. seryl-tRNA synthetase (No1)
   pmet_r_0995 + 7.1225e-05 prot_P07284 → AMP + diphosphate + Ser-tRNA(Ser)  (cytoplasm)
   Genes: SES1 [YDR023W]

34. seryl-tRNA synthetase (No2)
   pmet_r_0995 + 7.1225e-05 prot_P38705 → AMP + diphosphate + Ser-tRNA(Ser)  (cytoplasm)
   Genes: DIA4 [YHR011W]

35. threonyl-tRNA synthetase (No1)
   ATP + L-threonine + tRNA(Thr) + 8.3668e-05 prot_P04801 → AMP + diphosphate + Thr-tRNA(Thr)  (cytoplasm)
   Genes: THS1 [YIL078W]

36. threonyl-tRNA synthetase (No1)
   ATP [mitochondrion] + L-threonine [mitochondrion] + tRNA(Thr) [mitochondrion] + 8.3668e-05 prot_P07236 [cytoplasm] → AMP [mitochondrion] + diphosphate [mitochondrion] + Thr-tRNA(Thr) [mitochondrion]
   Genes: MST1 [YKL194C]

37. tryptophanyl-tRNA synthetase (No1)
   ATP + L-tryptophan + tRNA(Trp) + 0.00019841 prot_Q12109 → AMP + diphosphate + Trp-tRNA(Trp)  (cytoplasm)
   Genes: WRS1 [YOL097C]

38. tryptophanyl-tRNA synthetase (No1)
   ATP [mitochondrion] + L-tryptophan [mitochondrion] + tRNA(Trp) [mitochondrion] + 0.00019841 prot_P04803 [cytoplasm] → AMP [mitochondrion] + diphosphate [mitochondrion] + Trp-tRNA(Trp) [mitochondrion]
   Genes: MSW1 [YDR268W]

39. tyrosyl-tRNA synthetase (No1)
   ATP + L-tyrosine + tRNA(Tyr) + 6.0386e-05 prot_P36421 → AMP + diphosphate + Tyr-tRNA(Tyr)  (cytoplasm)
   Genes: TYS1 [YGR185C]

40. tyrosyl-tRNA synthetase (No1)
   ATP [mitochondrion] + L-tyrosine [mitochondrion] + tRNA(Tyr) [mitochondrion] + 6.0386e-05 prot_P48527 [cytoplasm] → AMP [mitochondrion] + diphosphate [mitochondrion] + Tyr-tRNA(Tyr) [mitochondrion]
   Genes: MSY1 [YPL097W]

41. valyl-tRNA synthetase (No1)
   ATP + L-valine + tRNA(Val) + 5.5556e-06 prot_P07806 → AMP + diphosphate + Val-tRNA(Val)  (cytoplasm)
   Genes: VAS1 [YGR094W]

42. valyl-tRNA synthetase (No1)
   ATP [mitochondrion] + L-valine [mitochondrion] + tRNA(Val) [mitochondrion] + 5.5556e-06 prot_P07806 [cytoplasm] → AMP [mitochondrion] + diphosphate [mitochondrion] + Val-tRNA(Val) [mitochondrion]
   Genes: VAS1 [YGR094W]

Genes: ALA1, AMD2, HER2, YDR341C, MSR1, DED81, SLM5, DPS1, MSD1, CRS1, GLN4, GUS1, MSE1, GRS1, GRS2, HTS1, ILS1, ISM1, CDC60, NAM2, KRS1, MSK1, FMT1, MES1, MSM1, FRS2, FRS1, MSF1, YHR020W, SES1, DIA4, THS1, MST1, WRS1, MSW1, TYS1, MSY1, VAS1